Phenylalanine, tyrosine and tryptophan biosynthesis in Burkholderia cenocepacia (strain AU 1054)
Subsystem of Path2Models BMID000000141218, a genome-scale metabolic model of Burkholderia cenocepacia (strain AU 1054). It holds 32 reactions and 53 genes.
The model assigns no subsystems; reactions are grouped by the KEGG pathway of their KEGG reaction, so a group may be only a fragment of its pathway. Arrows are two-way because the pipeline did not curate directions.

1. L-serine hydro-lyase [adding 1-C-(indol-3-yl)glycerol 3-phosphate; L-tryptophan and glyceraldehyde-3-phosphate-forming] (MNXR5139_i), EC 4.2.1.20
   H2O + D-glyceraldehyde 3-phosphate + L-tryptophan zwitterion <-> L-serine + (1S,2R)-1-C-(indol-3-yl)glycerol 3-phosphate(2-)  (intracellular)
   Genes: Bcen_4407 or Bcen_4409 or MetaCyc_GHKX_4481_MONOMER or MetaCyc_GHKX_4483_MONOMER

2. (1S,2R)-1-C-(indol-3-yl)glycerol 3-phosphate D-glyceraldehyde-3-phosphate-lyase (MNXR5141_i), EC 4.1.2.8, 4.2.1.20
   indole + D-glyceraldehyde 3-phosphate <-> (1S,2R)-1-C-(indol-3-yl)glycerol 3-phosphate(2-)  (intracellular)
   Genes: Bcen_4407 or MetaCyc_GHKX_4481_MONOMER or MetaCyc_GHKX_4483_MONOMER

3. 1-(2-Carboxyphenylamino)-1-deoxy-D-ribulose-5-phosphate carboxy-lyase(cyclizing) (MNXR3091_i), EC 4.1.1.48
   H(+) + 1-(2-carboxylatophenylamino)-1-deoxy-D-ribulose 5-phosphate(3-) <-> CO(2) + H2O + (1S,2R)-1-C-(indol-3-yl)glycerol 3-phosphate(2-)  (intracellular)
   Genes: Bcen_2574 or MetaCyc_GHKX_2628_MONOMER

4. prephenate hydro-lyase (decarboxylating; phenylpyruvate-forming) (MNXR4404_i), EC 1.3.1.12, 4.2.1.51, 4.2.1.91
   H(+) + prephenate <-> CO(2) + H2O + keto-phenylpyruvate  (intracellular)
   Genes: Bcen_2945 or Bcen_0564 or MetaCyc_GHKX_3014_MONOMER

5. L-arogenate hydro-lyase (decarboxylating; L-phenylalanine-forming) (MNXR8552_i), EC 4.2.1.51, 4.2.1.91
   H(+) + L-arogenate(1-) <-> CO(2) + H2O + L-phenylalanine  (intracellular)
   Genes: Bcen_2945 or Bcen_0564

6. Prephenate:NAD+ oxidoreductase(decarboxylating) (MNXR4402_i), EC 1.3.1.12, 1.3.1.43, 1.3.1.52
   prephenate + NAD(+) <-> NADH(2-) + CO(2) + 3-(4-hydroxyphenyl)pyruvate  (intracellular)
   Genes: Bcen_0565 or MetaCyc_GHKX_581_MONOMER

7. L-tyrosine:2-oxoglutarate aminotransferase (MNXR32524_i), EC 2.6.1.1, 2.6.1.5, 2.6.1.57, 2.6.1.9
   2-oxoglutarate + L-tyrosine zwitterion <-> 3-(4-hydroxyphenyl)pyruvate + L-glutamate  (intracellular)
   Genes: Bcen_2191 or Bcen_2681 or Bcen_4017 or Bcen_5866

8. Prephenate:NADP+ oxidoreductase(decarboxylating) (MNXR4403_i), EC 1.3.1.13, 1.3.1.43
   CO(2) + 3-(4-hydroxyphenyl)pyruvate + NADPH <-> NADP(+) + prephenate  (intracellular)
   Genes: Bcen_0565

9. Shikimate:NADP+ 3-oxidoreductase (MNXR55917_i), EC 1.1.1.25, 1.1.1.282
   H(+) + NADPH + 3-Dehydroshikimate <-> NADP(+) + shikimate  (intracellular)
   Genes: Bcen_0130 or Bcen_3064 or Bcen_5532 or MetaCyc_GHKX_135_MONOMER or MetaCyc_GHKX_5609_MONOMER or MetaCyc_GHKX_3133_MONOMER

10. ATP:shikimate 3-phosphotransferase (MNXR4842_i), EC 2.7.1.71
   H(+) + 3-phosphoshikimate + ADP <-> ATP + shikimate  (intracellular)
   Genes: Bcen_2715 or MetaCyc_GHKX_2771_MONOMER

11. Shikimate:pyrroloquinoline-quinone 3-oxidoreductase (MNXR59365_i), EC 1.1.5.8, 1.1.99.25
   3-Dehydroshikimate + pyrroloquinoline quinol(3-) <-> pyrroloquinoline quinone + shikimate  (intracellular)
   Genes: Bcen_0130 or Bcen_3064 or Bcen_5532

12. shikimate:NAD+ 3-oxidoreductase (MNXR56274_i), EC 1.1.1.-, 1.1.1.25, 1.1.1.282
   H(+) + NADH(2-) + 3-Dehydroshikimate <-> shikimate + NAD(+)  (intracellular)
   Genes: Bcen_0130 or Bcen_3064 or Bcen_5532

13. L-phenylalanine:NAD+ oxidoreductase (deaminating) (MNXR7121_i), EC 1.4.1.20, 1.4.1.9
   H2O + NAD(+) + L-phenylalanine <-> H(+) + NADH(2-) + NH4(+) + keto-phenylpyruvate  (intracellular)
   Genes: Bcen_2191 or Bcen_2681 or Bcen_4017 or Bcen_5866

14. chorismate pyruvate-lyase (amino-accepting; anthranilate-forming) (MNXR729_i), EC 4.1.3.27
   H(+) + anthranilate + H2O + pyruvate <-> NH4(+) + chorismate(2-)  (intracellular)
   Genes: Bcen_2571 or Bcen_2572

15. 5-O-(1-Carboxyvinyl)-3-phosphoshikimate phosphate-lyase (chorismate-forming) (MNXR1160_i), EC 4.2.3.5
   chorismate(2-) + phosphate <-> 5-O-(1-carboxylatovinyl)-3-phosphonatoshikimate  (intracellular)
   Genes: Bcen_0978 or MetaCyc_GHKX_1003_MONOMER

16. Phosphoenolpyruvate:3-phosphoshikimate 5-O-(1-carboxyvinyl)-transferase (MNXR4464_i), EC 2.5.1.19
   3-phosphoshikimate + phosphoenolpyruvate <-> 5-O-(1-carboxylatovinyl)-3-phosphonatoshikimate + phosphate  (intracellular)
   Genes: Bcen_0566 or MetaCyc_GHKX_582_MONOMER

17. Chorismate pyruvate-lyase (amino-accepting) (MNXR32743_i), EC 4.1.3.27
   H(+) + anthranilate + pyruvate + L-glutamate <-> chorismate(2-) + L-glutamine zwitterion  (intracellular)
   Genes: Bcen_2571 or Bcen_2572 or MetaCyc_GHKX_1775_MONOMER or MetaCyc_GHKX_2625_MONOMER or MetaCyc_GHKX_2626_MONOMER

18. Chorismate pyruvatemutase (MNXR1159_i), EC 5.4.99.5
   chorismate(2-) <-> prephenate  (intracellular)
   Genes: Bcen_0529 or Bcen_0564 or MetaCyc_GHKX_580_MONOMER or MetaCyc_GHKX_542_MONOMER

19. L-arogenate:2-oxoglutarate aminotransferase (MNXR8691_i), EC 2.6.1.57, 2.6.1.78
   oxaloacetate + L-arogenate(1-) <-> L-aspartate(1-) + prephenate  (intracellular)
   Genes: Bcen_4017 or Bcen_5866

20. L-arogenate:2-oxoglutarate aminotransferase (MNXR33976_i), EC 2.6.1.79
   2-oxoglutarate + L-arogenate(1-) <-> prephenate + L-glutamate  (intracellular)
   Genes: Bcen_4017 or Bcen_5866

21. L-Phenylalanine:2-oxoglutarate aminotransferase (MNXR32168_i), EC 2.6.1.1, 2.6.1.24, 2.6.1.42, 2.6.1.5, 2.6.1.57, 2.6.1.58, 2.6.1.60, 2.6.1.7, 2.6.1.9
   2-oxoglutarate + L-phenylalanine <-> keto-phenylpyruvate + L-glutamate  (intracellular)
   Genes: Bcen_4017 or Bcen_5866 or Bcen_2191 or Bcen_2681 or MetaCyc_GHKX_5949_MONOMER or MetaCyc_GHKX_4092_MONOMER or MetaCyc_GHKX_1041_MONOMER

22. L-Phenylalanine:oxygen oxidoreductase (deaminating) (MNXR10200_i), EC 1.4.3.2
   H2O + dioxygen + L-phenylalanine <-> NH4(+) + keto-phenylpyruvate + hydrogen peroxide  (intracellular)
   Genes: Bcen_2191 or Bcen_2681 or Bcen_4017 or Bcen_5866

23. L-Tyrosine:oxygen oxidoreductase (deaminating) (MNXR14134_i), EC 1.4.3.2
   H(+) + H2O + dioxygen + L-tyrosine zwitterion <-> H(+) + NH4(+) + 3-(4-hydroxyphenyl)pyruvate + hydrogen peroxide  (intracellular)
   Genes: Bcen_2191 or Bcen_2681 or Bcen_4017 or Bcen_5866

24. L-tyrosine:pyruvate aminotransferase (MNXR18726_i), EC 2.6.1.58
   pyruvate + L-tyrosine zwitterion <-> 3-(4-hydroxyphenyl)pyruvate + L-alanine zwitterion  (intracellular)
   Genes: Bcen_2191 or Bcen_2681 or Bcen_4017 or Bcen_5866

25. L-phenylalanine:pyruvate aminotransferase (MNXR8072_i), EC 2.6.1.58
   pyruvate + L-phenylalanine <-> keto-phenylpyruvate + L-alanine zwitterion  (intracellular)
   Genes: Bcen_2191 or Bcen_2681 or Bcen_4017 or Bcen_5866

26. L-Phenylalanine,tetrahydrobiopterin:oxygen oxidoreductase (4-hydroxylating) (MNXR4243_i), EC 1.14.16.1
   5,6,7,8-tetrahydrobiopterin + dioxygen + L-phenylalanine <-> H2O + D-erythro-7,8-dihydrobiopterin + L-tyrosine zwitterion  (intracellular)
   Genes: Bcen_2977

27. L-serine hydro-lyase (adding indole; L-tryptophan-forming) (MNXR5140_i), EC 4.2.1.122, 4.2.1.20
   H2O + L-tryptophan zwitterion <-> indole + L-serine  (intracellular)
   Genes: Bcen_4409 or Bcen_4407 or MetaCyc_GHKX_4481_MONOMER or MetaCyc_GHKX_4483_MONOMER

28. Phosphoenolpyruvate:D-erythrose-4-phosphate C-(1-carboxyvinyl)transferase (phosphate hydrolysing, 2-carboxy-2-oxoethyl-forming) (MNXR1486_i), EC 2.5.1.54, 4.1.2.15
   H2O + D-erythrose 4-phosphate(2-) + phosphoenolpyruvate <-> 7-phospho-2-dehydro-3-deoxy-D-arabino-heptonate + phosphate  (intracellular)
   Genes: Bcen_0254 or Bcen_5252 or MetaCyc_GHKX_5329_MONOMER or MetaCyc_GHKX_260_MONOMER

29. 2-Dehydro-3-deoxy-D-arabino-heptonate 7-phosphate phosphate-lyase (cyclyzing) (MNXR1594_i), EC 4.2.3.4, 4.6.1.3
   (-)-3-dehydroquinate + phosphate <-> 7-phospho-2-dehydro-3-deoxy-D-arabino-heptonate  (intracellular)
   Genes: Bcen_2714 or MetaCyc_GHKX_2770_MONOMER

30. N-(5-Phospho-D-ribosyl)anthranilate:pyrophosphate phosphoribosyl-transferase (MNXR55047_i), EC 2.4.2.18
   anthranilate + 5-phosphoribosyl diphosphate <-> diphosphate(3-) + N-(5-phosphonato-beta-D-ribosyl)anthranilate  (intracellular)
   Genes: Bcen_2573 or MetaCyc_GHKX_2627_MONOMER

31. N-(5-Phospho-beta-D-ribosyl)anthranilate ketol-isomerase (MNXR4422_i), EC 5.3.1.24
   N-(5-phosphonato-beta-D-ribosyl)anthranilate <-> 1-(2-carboxylatophenylamino)-1-deoxy-D-ribulose 5-phosphate(3-)  (intracellular)
   Genes: Bcen_4410 or MetaCyc_GHKX_4484_MONOMER

32. 3-Dehydroquinate hydro-lyase (MNXR55233_i), EC 4.2.1.10
   H2O + 3-Dehydroshikimate <-> (-)-3-dehydroquinate  (intracellular)
   Genes: Bcen_0123 or Bcen_3063 or MetaCyc_GHKX_3132_MONOMER or MetaCyc_GHKX_128_MONOMER